One subsystem of AGORA2 Clostridium pasteurianum DSM 525 ATCC 6013, a genome-scale metabolic model of Clostridium pasteurianum DSM 525 ATCC 6013, version 2.01: 9 reactions and 11 genes.

1. Acetyl-L,L-diaminopimelate aminotransferase, EC 2.6.1.-
   2-Oxoglutarate + N6-Acetyl-LL-2,6-diaminoheptanedioate <-> N Acetyl L 2 amino 6 oxopimelate + L-glutamate  (cytosol)
   Genes: F502_RS11600 or F502_RS07155
   MetaNetX MNXR36038

2. N-acetyl-L,L-diaminopimelate deacetylase irreversible
   H2O + N6-Acetyl-LL-2,6-diaminoheptanedioate -> LL-2,6-Diaminoheptanedioate + Acetate  (cytosol)
   Genes: F502_RS16275 or F502_RS10985

3. diaminopimelate epimerase, EC 5.1.1.7
   LL-2,6-Diaminoheptanedioate <-> meso-2,6-Diaminoheptanedioate  (cytosol)
   Genes: F502_RS08230
   MetaNetX MNXR1432

4. diaminopimelate decarboxylase, EC 4.1.1.20
   meso-2,6-Diaminoheptanedioate + H+ -> CO2 + L-lysine  (cytosol)
   Genes: F502_RS12720
   MetaNetX MNXR1430

5. Lysine 2,3-aminomutase (EC 5.4.3.2)
   L-lysine <-> (3S)-3,6-Diaminohexanoate  (cytosol)
   Genes: F502_RS11570
   MetaNetX MNXR3345

6. (3S)-3,6-Diaminohexanoate 5,6-aminomutase, EC 5.4.3.3
   (3S)-3,6-Diaminohexanoate <-> (3S,5S)-3,5-Diaminocaproate  (cytosol)
   Genes: F502_RS11550 or F502_RS11555
   MetaNetX MNXR6765

7. lysine decarboxylase, EC 4.1.1.18
   H+ + L-lysine -> 1,5-Diaminopentane + CO2  (cytosol)
   Genes: F502_RS07320
   MetaNetX MNXR3346

8. homocitrate synthase, EC 2.3.3.14
   Acetyl-CoA + 2-Oxoglutarate + H2O -> CoA + H+ + Homocitrate  (cytosol)
   Genes: F502_RS18415
   MetaNetX MNXR2925

9. L-2-Amino-6-oxopimelate conversion to 2,3,4,5-Tetrahydrodipicolinate (spontaneous)
   L-2-Amino-6-oxopimelate -> H2O + H+ + 2,3,4,5-Tetrahydrodipicolinate  (cytosol)
   MetaNetX MNXR15641

Subsystem: Lysine metabolism